# Microbial metabolism in diverse environments - Mucilaginibacter sp. 21P
KEGG pathway mug01120
Organism: Mucilaginibacter sp. 21P (Prokaryotes > Bacteria > Bacteroidota > Mucilaginibacter)
Derived from the reference map by orthology, which does not show that the pathway is active here.
Only part of this genome's gene assignments is listed here.
Class: Pathway map

Pentose phosphate pathway, oxidative phase, glucose-6P => ribulose-5P (module M00006, complete in this genome):
(1) beta-D-Glucose 6-phosphate <=> D-Glucono-1,5-lactone 6-phosphate. beta-D-Glucose 6-phosphate + NADP+ <=> D-Glucono-1,5-lactone 6-phosphate + NADPH + H+ (R02736, EC 1.1.1.363, 1.1.1.49). Catalysed by glucose-6-phosphate 1-dehydrogenase: zwf (INP83_04980). Alternatively: beta-D-Glucose 6-phosphate + NAD+ <=> D-Glucono-1,5-lactone 6-phosphate + NADH + H+ (R10907, EC 1.1.1.363). Catalysed by glucose-6-phosphate 1-dehydrogenase: zwf.
(2) D-Glucono-1,5-lactone 6-phosphate <=> 6-Phospho-D-gluconate. D-Glucono-1,5-lactone 6-phosphate + H2O <=> 6-Phospho-D-gluconate (R02035, EC 3.1.1.31). Catalysed by 6-phosphogluconolactonase: pgl (INP83_04975).
(3) 6-Phospho-D-gluconate <=> D-Ribulose 5-phosphate. 6-Phospho-D-gluconate + NADP+ <=> D-Ribulose 5-phosphate + CO2 + NADPH + H+ (R01528, EC 1.1.1.44). Catalysed by 6-phosphogluconate dehydrogenase: gndA (INP83_04985). Alternatively: 6-Phospho-D-gluconate + NAD+ <=> D-Ribulose 5-phosphate + CO2 + NADH + H+ (R10221, EC 1.1.1.343). Catalysed by 6-phosphogluconate dehydrogenase: gndA.

Pentose phosphate pathway, non-oxidative phase, fructose-6P => ribose-5P (module M00007, complete in this genome):
(1) D-Fructose 6-phosphate + D-Glyceraldehyde 3-phosphate <=> D-Erythrose 4-phosphate + D-Xylulose 5-phosphate (R01067, EC 2.2.1.1). Catalysed by transketolase: tkt (INP83_05005).
(2) D-Erythrose 4-phosphate + D-Fructose 6-phosphate <=> Sedoheptulose 7-phosphate + D-Glyceraldehyde 3-phosphate. Sedoheptulose 7-phosphate + D-Glyceraldehyde 3-phosphate <=> D-Erythrose 4-phosphate + D-Fructose 6-phosphate (R08575, EC 2.2.1.2). Catalysed by transaldolase: tal (INP83_04995), tal (INP83_16785).
(3) Sedoheptulose 7-phosphate + D-Glyceraldehyde 3-phosphate <=> D-Ribose 5-phosphate + D-Xylulose 5-phosphate (R01641, EC 2.2.1.1). Catalysed by transketolase: tkt.
(4) D-Xylulose 5-phosphate <=> D-Ribulose 5-phosphate. Reaction R01529.
(5) D-Ribulose 5-phosphate <=> D-Ribose 5-phosphate. D-Ribose 5-phosphate <=> D-Ribulose 5-phosphate (R01056, EC 5.3.1.6). Catalysed by ribose 5-phosphate isomerase A: rpiA (INP83_05000); ribose 5-phosphate isomerase B: rpiB (INP83_05105).

Pentose phosphate pathway (Pentose phosphate cycle) (module M00004, partly present):
(1) beta-D-Glucose 6-phosphate <=> D-Glucono-1,5-lactone 6-phosphate. Reaction R02736 (zwf), as in step 1 of module M00006. Alternatively: Reaction R10907 (zwf), as in step 1 of module M00006.
(2) D-Glucono-1,5-lactone 6-phosphate <=> 6-Phospho-D-gluconate. Reaction R02035 (pgl), as in step 2 of module M00006.
(3) 6-Phospho-D-gluconate <=> D-Ribulose 5-phosphate. Reaction R01528 (gndA), as in step 3 of module M00006. Alternatively: Reaction R10221 (gndA), as in step 3 of module M00006.
(4) D-Ribulose 5-phosphate <=> D-Xylulose 5-phosphate. Reaction R01529.
(5) From the product of step 3: D-Ribulose 5-phosphate <=> D-Ribose 5-phosphate. Reaction R01056 (rpiA, rpiB), as in step 5 of module M00007.
(6) D-Ribose 5-phosphate + D-Xylulose 5-phosphate <=> Sedoheptulose 7-phosphate + D-Glyceraldehyde 3-phosphate. Reaction R01641 (tkt), as in step 3 of module M00007.
(7) Sedoheptulose 7-phosphate + D-Glyceraldehyde 3-phosphate <=> D-Erythrose 4-phosphate + D-Fructose 6-phosphate. Reaction R08575 (tal), as in step 2 of module M00007.
(8) D-Erythrose 4-phosphate + D-Xylulose 5-phosphate <=> D-Fructose 6-phosphate + D-Glyceraldehyde 3-phosphate. Reaction R01067 (tkt), as in step 1 of module M00007.
(9) D-Fructose 6-phosphate <=> alpha-D-Glucose 6-phosphate. alpha-D-Glucose 6-phosphate <=> D-Fructose 6-phosphate (R13199, EC 5.3.1.9). Catalysed by glucose-6-phosphate isomerase: pgi (INP83_00870).
(10) alpha-D-Glucose 6-phosphate <=> beta-D-Glucose 6-phosphate (R02739, EC 5.3.1.9). Catalysed by glucose-6-phosphate isomerase: pgi.

Reductive pentose phosphate cycle (Calvin cycle) (module M00165, partly present):
(1) CO2 + D-Ribulose 1,5-bisphosphate <=> 3-Phospho-D-glycerate. Reaction R00024.
(2) 3-Phospho-D-glycerate <=> 3-Phospho-D-glyceroyl phosphate. Reaction R01512.
(3) 3-Phospho-D-glyceroyl phosphate <=> D-Glyceraldehyde 3-phosphate. D-Glyceraldehyde 3-phosphate + Orthophosphate + NAD+ <=> 3-Phospho-D-glyceroyl phosphate + NADH + H+ (R01061, EC 1.2.1.12). Catalysed by glyceraldehyde 3-phosphate dehydrogenase (phosphorylating): gap (INP83_08440), gap (INP83_11680), gap (INP83_18475).
(4) D-Glyceraldehyde 3-phosphate <=> Glycerone phosphate. Reaction R01015.
(5) D-Glyceraldehyde 3-phosphate + Glycerone phosphate <=> D-Fructose 1,6-bisphosphate. D-Fructose 1,6-bisphosphate <=> Glycerone phosphate + D-Glyceraldehyde 3-phosphate (R01068, EC 4.1.2.13). Catalysed by fructose-bisphosphate aldolase, class II: fbaA (INP83_09725).
(6) D-Fructose 1,6-bisphosphate <=> D-Fructose 6-phosphate. D-Fructose 1,6-bisphosphate + H2O <=> D-Fructose 6-phosphate + Orthophosphate (R00762, EC 3.1.3.11). Catalysed by fructose-1,6-bisphosphatase I: fbp (INP83_14370).
(7) D-Fructose 6-phosphate + D-Glyceraldehyde 3-phosphate <=> D-Erythrose 4-phosphate + D-Xylulose 5-phosphate. Reaction R01067 (tkt), as in step 1 of module M00007.
(8) D-Erythrose 4-phosphate + Glycerone phosphate <=> Sedoheptulose 1,7-bisphosphate. Sedoheptulose 1,7-bisphosphate <=> Glycerone phosphate + D-Erythrose 4-phosphate (R01829, EC 4.1.2.13). Catalysed by fructose-bisphosphate aldolase, class II: fbaA.
(9) From the product of step 7: D-Erythrose 4-phosphate + D-Fructose 6-phosphate <=> Sedoheptulose 7-phosphate + D-Glyceraldehyde 3-phosphate. Reaction R08575 (tal), as in step 2 of module M00007.
(10) From the product of step 8: Sedoheptulose 1,7-bisphosphate <=> Sedoheptulose 7-phosphate. Reaction R01845.
(11) Sedoheptulose 7-phosphate + D-Glyceraldehyde 3-phosphate <=> D-Ribose 5-phosphate + D-Xylulose 5-phosphate. Reaction R01641 (tkt), as in step 3 of module M00007.
(12) D-Ribose 5-phosphate <=> D-Ribulose 5-phosphate. Reaction R01056 (rpiA, rpiB), as in step 5 of module M00007.
(13) From the product of step 11: D-Xylulose 5-phosphate <=> D-Ribulose 5-phosphate. Reaction R01529.
(14) D-Ribulose 5-phosphate <=> D-Ribulose 1,5-bisphosphate. Reaction R01523.

Further reactions:
Acetyl-CoA <=> Malonyl-CoA. ATP + Acetyl-CoA + HCO3- <=> ADP + Orthophosphate + Malonyl-CoA (R00742, EC 6.4.1.2). Catalysed by acetyl-CoA carboxylase, biotin carboxylase subunit: accC (INP83_05115), accC (INP83_17610); acetyl-CoA carboxylase biotin carboxyl carrier protein: accB (INP83_05120).
(R)-Methylmalonyl-CoA <=> Succinyl-CoA (R00833, EC 5.4.99.2). Catalysed by methylmalonyl-CoA mutase, C-terminal domain: INP83_02725.
Fumarate <=> (S)-Malate. (S)-Malate <=> Fumarate + H2O (R01082, EC 4.2.1.2). Catalysed by fumarate hydratase, class II: fumC (INP83_04445).
Acetoacetyl-CoA <=> Acetyl-CoA. 2 Acetyl-CoA <=> CoA + Acetoacetyl-CoA (R00238, EC 2.3.1.9). Catalysed by acetyl-CoA C-acetyltransferase: INP83_16885.
Succinate <=> Succinyl-CoA. ATP + Succinate + CoA <=> ADP + Orthophosphate + Succinyl-CoA (R00405, EC 6.2.1.5). Catalysed by succinyl-CoA synthetase alpha subunit: sucD (INP83_08610); succinyl-CoA synthetase beta subunit: sucC (INP83_15495).
2-Oxoglutarate <=> Isocitrate. Isocitrate + NADP+ <=> 2-Oxoglutarate + CO2 + NADPH + H+ (R00267, EC 1.1.1.42). Catalysed by isocitrate dehydrogenase: INP83_08990.
Isocitrate <=> Oxalosuccinate. Isocitrate + NADP+ <=> Oxalosuccinate + NADPH + H+ (R01899, EC 1.1.1.42). Catalysed by isocitrate dehydrogenase: INP83_08990.
Oxalosuccinate <=> 2-Oxoglutarate. Oxalosuccinate <=> 2-Oxoglutarate + CO2 (R00268, EC 1.1.1.42). Catalysed by isocitrate dehydrogenase: INP83_08990.
2-Oxoglutarate <=> L-Glutamate. L-Glutamate + NADP+ + H2O <=> 2-Oxoglutarate + Ammonia + NADPH + H+ (R00248, EC 1.4.1.13). Catalysed by glutamate synthase (NADPH) large chain: gltB (INP83_10270).
(S)-2-Hydroxyglutarate <=> 2-Oxoglutarate. (S)-2-Hydroxyglutarate + Quinone <=> 2-Oxoglutarate + Hydroquinone (R12217, EC 1.1.5.13). Catalysed by (S)-2-hydroxyglutarate dehydrogenase: lhgO (INP83_17495).
2-Phospho-D-glycerate <=> Phosphoenolpyruvate. 2-Phospho-D-glycerate <=> Phosphoenolpyruvate + H2O (R00658, EC 4.2.1.11). Catalysed by enolase 1/2/3: eno (INP83_20110).
Acetate <=> Acetyl-CoA. ATP + Acetate + CoA <=> AMP + Diphosphate + Acetyl-CoA (R00235, EC 6.2.1.1). Catalysed by acetyl-CoA synthetase: acs (INP83_20445).
5,10-Methylenetetrahydrofolate <=> 5-Methyltetrahydrofolate. 5-Methyltetrahydrofolate + NAD+ <=> 5,10-Methylenetetrahydrofolate + NADH + H+ (R07168, EC 1.5.1.54). Catalysed by methylenetetrahydrofolate reductase (NADH): metF (INP83_01730).
L-Aspartate <=> 4-Phospho-L-aspartate. ATP + L-Aspartate <=> ADP + 4-Phospho-L-aspartate (R00480, EC 2.7.2.4). Catalysed by aspartate kinase: INP83_16440; bifunctional aspartokinase / homoserine dehydrogenase 1: thrA (INP83_04630).
D-Galacturonate <=> D-Tagaturonate (R01983, EC 5.3.1.12). Catalysed by glucuronate isomerase: uxaC (INP83_18350).
D-Fructose 6-phosphate <=> D-Fructose 1,6-bisphosphate. ATP + D-Fructose 6-phosphate <=> ADP + D-Fructose 1,6-bisphosphate (R00756, EC 2.7.1.11). Catalysed by 6-phosphofructokinase 1: pfkA (INP83_03880), pfkA (INP83_18465).
Oxaloacetate <=> Phosphoenolpyruvate. ATP + Oxaloacetate <=> ADP + Phosphoenolpyruvate + CO2 (R00341, EC 4.1.1.49). Catalysed by phosphoenolpyruvate carboxykinase (ATP): pckA (INP83_02160).
Sulfate <=> Adenylyl sulfate. ATP + Sulfate <=> Diphosphate + Adenylyl sulfate (R00529, EC 2.7.7.4). Catalysed by sulfate adenylyltransferase subunit 2: cysD (INP83_14075).
Pyruvate <=> Phosphoenolpyruvate. ATP + Pyruvate <=> ADP + Phosphoenolpyruvate (R00200, EC 2.7.1.40). Catalysed by pyruvate kinase: pyk (INP83_05730).
Pyruvate <=> Acetyl-CoA. Pyruvate + CoA + NAD+ <=> Acetyl-CoA + CO2 + NADH + H+ (R00209, EC 1.2.1.104). Catalysed by pyruvate dehydrogenase E1 component subunit alpha: pdhA (INP83_01265); dihydrolipoyl dehydrogenase: lpdA (INP83_08225), lpdA (INP83_17035).
L-Glutamate <=> L-Glutamine. 2 L-Glutamate + NADP+ <=> L-Glutamine + 2-Oxoglutarate + NADPH + H+ (R00114, EC 1.4.1.13). Catalysed by glutamate synthase (NADPH) large chain: gltB.
2-Oxoglutarate <=> Succinyl-CoA. 2-Oxoglutarate + CoA + NAD+ <=> Succinyl-CoA + CO2 + NADH + H+ (R08549, EC 1.2.1.105). Catalysed by dihydrolipoyl dehydrogenase: lpdA.
L-Glutamyl-tRNA(Glu) <=> (S)-4-Amino-5-oxopentanoate. L-Glutamyl-tRNA(Glu) + NADPH + H+ <=> (S)-4-Amino-5-oxopentanoate + tRNA(Glu) + NADP+ (R04109, EC 1.2.1.70). Catalysed by glutamyl-tRNA reductase: hemA (INP83_07540).
5-Aminolevulinate <=> Porphobilinogen. 2 5-Aminolevulinate <=> Porphobilinogen + 2 H2O (R00036, EC 4.2.1.24). Catalysed by porphobilinogen synthase: hemB (INP83_07555).
Porphobilinogen <=> Hydroxymethylbilane. 4 Porphobilinogen + H2O <=> Hydroxymethylbilane + 4 Ammonia (R00084, EC 2.5.1.61). Catalysed by hydroxymethylbilane synthase: hemC (INP83_07550).
Uroporphyrinogen III <=> Precorrin 2. 2 S-Adenosyl-L-methionine + Uroporphyrinogen III <=> 2 S-Adenosyl-L-homocysteine + Precorrin 2 (R03194, EC 2.1.1.107). Catalysed by uroporphyrin-III C-methyltransferase: cobA (INP83_14090).
alpha-D-Glucose 6-phosphate <=> beta-D-Fructose 6-phosphate (R02740, EC 5.3.1.9). Catalysed by glucose-6-phosphate isomerase: pgi.
D-Fructose 1-phosphate <=> Glycerone phosphate. D-Fructose 1-phosphate <=> Glycerone phosphate + D-Glyceraldehyde (R02568, EC 4.1.2.13). Catalysed by fructose-bisphosphate aldolase, class II: fbaA.
Benzoyl phosphate <=> Benzoate. Benzoyl phosphate + H2O <=> Benzoate + Orthophosphate (R01421, EC 3.6.1.7). Catalysed by acylphosphatase: INP83_01120.
D-Glucuronate <=> D-Fructuronate (R01482, EC 5.3.1.12). Catalysed by glucuronate isomerase: uxaC.
Pyridoxamine <=> Pyridoxal. Pyridoxamine + H2O + Oxygen <=> Pyridoxal + Ammonia + Hydrogen peroxide (R01710, EC 1.4.3.5). Catalysed by pyridoxamine 5'-phosphate oxidase: pdxH (INP83_17755).
Pyridoxine <=> Pyridoxal. Pyridoxine + Oxygen <=> Pyridoxal + Hydrogen peroxide (R01711, EC 1.4.3.5). Catalysed by pyridoxamine 5'-phosphate oxidase: pdxH.
L-Homoserine <=> L-Aspartate 4-semialdehyde. L-Homoserine + NAD+ <=> L-Aspartate 4-semialdehyde + NADH + H+ (R01773, EC 1.1.1.3). Catalysed by bifunctional aspartokinase / homoserine dehydrogenase 1: thrA.
L-Homoserine <=> L-Aspartate 4-semialdehyde. L-Homoserine + NADP+ <=> L-Aspartate 4-semialdehyde + NADPH + H+ (R01775, EC 1.1.1.3). Catalysed by bifunctional aspartokinase / homoserine dehydrogenase 1: thrA.
L-Homoserine <=> O-Succinyl-L-homoserine. Succinyl-CoA + L-Homoserine <=> CoA + O-Succinyl-L-homoserine (R01777, EC 2.3.1.46). Catalysed by homoserine O-acetyltransferase/O-succinyltransferase: metX (INP83_15200).
LL-2,6-Diaminoheptanedioate <=> meso-2,6-Diaminoheptanedioate (R02735, EC 5.1.1.7). Catalysed by diaminopimelate epimerase: INP83_04860.
meso-2,6-Diaminoheptanedioate <=> L-Lysine. meso-2,6-Diaminoheptanedioate <=> L-Lysine + CO2 (R00451, EC 4.1.1.20). Catalysed by diaminopimelate decarboxylase: lysA (INP83_16435).
D-Allose 6-phosphate <=> D-Allulose 6-phosphate (R09030, EC 5.3.1.6). Catalysed by ribose 5-phosphate isomerase B: rpiB.
O-Phospho-L-serine <=> 3-Phosphonooxypyruvate. O-Phospho-L-serine + 2-Oxoglutarate <=> 3-Phosphonooxypyruvate + L-Glutamate (R04173, EC 2.6.1.52). Catalysed by phosphoserine aminotransferase: serC (INP83_15005).
2,3,4,5-Tetrahydrodipicolinate <=> (2S,4S)-4-Hydroxy-2,3,4,5-tetrahydrodipicolinate. 2,3,4,5-Tetrahydrodipicolinate + NAD+ + H2O <=> (2S,4S)-4-Hydroxy-2,3,4,5-tetrahydrodipicolinate + NADH + H+ (R04198, EC 1.17.1.8). Catalysed by 4-hydroxy-tetrahydrodipicolinate reductase: dapB (INP83_05285).
2,3,4,5-Tetrahydrodipicolinate <=> (2S,4S)-4-Hydroxy-2,3,4,5-tetrahydrodipicolinate. 2,3,4,5-Tetrahydrodipicolinate + NADP+ + H2O <=> (2S,4S)-4-Hydroxy-2,3,4,5-tetrahydrodipicolinate + NADPH + H+ (R04199, EC 1.17.1.8). Catalysed by 4-hydroxy-tetrahydrodipicolinate reductase: dapB.
Cholesterol <=> Cholest-4-en-3-one. Cholesterol + NAD+ <=> Cholest-4-en-3-one + NADH + H+ (R09920, EC 1.1.1.145, 5.3.3.1). Catalysed by 3beta-hydroxy-Delta5-steroid dehydrogenase / steroid Delta-isomerase: INP83_17510.

Modules complete in this genome:
Pentose phosphate pathway, oxidative phase, glucose-6P => ribulose-5P (M00006)
Pentose phosphate pathway, non-oxidative phase, fructose-6P => ribose-5P (M00007)
